EMBL GEMs Lautropia mirabilis ATCC 51599: Methionine Metabolism
Organism: Lautropia mirabilis ATCC 51599
13 reactions and 11 genes.
The model file names no subsystems; reactions are grouped by the subsystem or pathway that their identifiers have in BiGG, VMH, KEGG or MetaCyc, so a group may be only a fragment of its pathway.

reaction | equation | compartment | EC | gene rule | PMID
HSERTA: Homoserine O trans acetylase | Acetyl-CoA + L-Homoserine ⇌ CoA + O Acetyl L homoserine | cytosol | 2.3.1.31 | metX [WP_005674608_1] and metW [WP_005674609_1] | -
AHSERL2: O acetylhomoserine  thiol  lyase | Hydrogen sulfide + O Acetyl L homoserine → Acetate + H+ + L-Homocysteine | cytosol | 2.5.1.49 | EL249_RS07845 [WP_005673269_1] | -
AHCi: Adenosylhomocysteinase | S-Adenosyl-L-homocysteine + H2O ⇌ Adenosine + L-Homocysteine | cytosol | 3.3.1.1 | ahcY [WP_005674760_1] | -
CYSTS: Cystathionine beta synthase | L-Homocysteine + L-Serine → L-Cystathionine + H2O | cytosol | 4.2.1.22 | - | -
CYSTL: Cystathionine b-lyase | L-Cystathionine + H2O → L-Homocysteine + Ammonium + Pyruvate | cytosol | 4.4.1.8 | WP_005674411.1 | -
METS: Methionine synthase | 5-Methyltetrahydrofolate + L-Homocysteine → H+ + L-Methionine + 5,6,7,8-Tetrahydrofolate | cytosol | 2.1.1.13 | metH [WP_005674567_1] or metE [WP_040532189_1] | -
METAT: Methionine adenosyltransferase | ATP + H2O + L-Methionine → S-Adenosyl-L-methionine + Phosphate + Diphosphate | cytosol | 2.5.1.6 | WP_005674762.1 | -
CYTOM: Cytosine 5 methyltransferase | S-Adenosyl-L-methionine + Cytosine ⇌ S-Adenosyl-L-homocysteine + H+ + 5-Methylcytosine | cytosol | 2.1.1.37 | - | -
METOX1s: Methionine oxidation (spontaneous) | Hydrogen peroxide + L-Methionine → H2O + L-Methionine Sulfoxide | cytosol | - | none (spontaneous) | -
METSOXR1: L-methionine-S-oxide reductase | L-Methionine Sulfoxide + Reduced thioredoxin → H2O + L-Methionine + Oxidized thioredoxin | cytosol | 1.8.4.14 | WP_005672308.1 or (trxA [WP_005673599_1] and WP_083799617.1) or (trxA [WP_005674628_1] and WP_083799617.1) | -
METOX2s: Methionine oxidation 2 (spontaneous) | Hydrogen peroxide + L-Methionine → H2O + L-methionine-R-sulfoxide | cytosol | - | none (spontaneous) | -
METSOXR2: L-methionine-R-sulfoxide reductase | L-methionine-R-sulfoxide + Reduced thioredoxin → H2O + L-Methionine + Oxidized thioredoxin | cytosol | 1.8.4.14 | WP_005672308.1 | -
METS_1: METS | 5-Methyltetrahydrofolate + L-Homocysteine → L-Methionine + 5,6,7,8-Tetrahydrofolate | cytosol | 2.1.1.13 | metH [WP_005674567_1] or metE [WP_040532189_1] | -

Genes: ahcY, EL249_RS07845, WP_005674411.1, metX, metW, WP_005674762.1, metH, metE, WP_005672308.1, trxA, WP_083799617.1